264.27 (emmamglass/PATHGENN): Glycerolipid metabolism
Organism: Francisella tularensis subsp. novicida
5 reactions and 4 genes.
The model file names no subsystems; reactions are grouped by the subsystem or pathway that their identifiers have in BiGG, VMH, KEGG or MetaCyc, so a group may be only a fragment of its pathway.
The model names genes by KEGG entries, such as ftl:FTL_1728. These are probably homologs, not this organism's own genes.

- H2O + 1,2-diacyl-sn-glycerol 3-phosphate <-> Phosphate + 1,2-Diacyl-sn-glycerol in the cytosol. 1,2-Diacyl-sn-glycerol 3-phosphate phosphohydrolase (EC 3.1.3.4, 3.1.3.81), encoded by ftl:FTL_1728.
- H2O + 1,2-Diacyl-sn-glycerol <-> Glyceride + Carboxylic acid + H+ in the cytosol. Diacylglycerol Acylhydrolase (EC 3.1.1.3, 3.1.1.79), encoded by metg:HT051_13910.
- Triglyceride + H2O <-> 1,2-Diacyl-sn-glycerol + Fatty acid + H+ in the cytosol. Triacylglycerol acylhydrolase (EC 3.1.1.3), encoded by metg:HT051_13910.
- ATP + Glycerol <-> ADP + H+ + Glycerol-3-phosphate in the cytosol. ATP:glycerol 3-phosphotransferase (EC 2.7.1.30), encoded by ftn:FTN_1585.
- H2O + NAD + D-Glyceraldehyde -> NADH + 2 H+ + Glycerate in the cytosol. D-Glyceraldehyde:Nad+ Oxidoreductase (EC 1.2.1.3), encoded by ftn:FTN_0963.

Genes: ftl:FTL_1728, metg:HT051_13910, ftn:FTN_1585, ftn:FTN_0963